One subsystem of gapfilled_cpd00016_c0 (C-CoMP-STC/GEM-mit1002), a genome-scale metabolic model of an organism or community that the file does not name: 3 reactions and 1 gene.
The model file names no subsystems; reactions are grouped by the subsystem or pathway that their identifiers have in BiGG, VMH, KEGG or MetaCyc, so a group may be only a fragment of its pathway.

reaction | equation | compartment | EC | gene rule | PMID
1D-myo-Inositol 1-phosphate phosphohydrolase | H2O + Inositol 1-phosphate => Phosphate + L-Inositol | cytosol | 3.1.3.25 | 2709 | -
1D-myo-Inositol 4-phosphate phosphohydrolase | H2O + Inositol 4-phosphate => Phosphate + L-Inositol | cytosol | 3.1.3.25 | 2709 | -
3D-(3,5/4)-Trihydroxycyclohexane-1,2-dione acylhydrolase (decyclizing) | H+ + 5-Deoxy glucuronic acid => H2O + DKDI | cytosol | 3.7.1.-, 3.7.1.22 | - | -

Subsystem: Inositol phosphate metabolism